One subsystem of Path2Models BMID000000142175, a genome-scale metabolic model of Echinicola vietnamensis (strain DSM 17526 / LMG 23754 / KMM 6221): 9 reactions and 10 genes.
The model assigns no subsystems; reactions are grouped by the KEGG pathway of their KEGG reaction, so a group may be only a fragment of its pathway. Arrows are two-way because the pipeline did not curate directions.

reaction | equation | compartment | EC | gene rule | PMID
L-ribulose-5-phosphate 4-epimerase | D-xylulose 5-phosphate(2-) ⇌ L-ribulose 5-phosphate(2-) | intracellular | 5.1.3.4 | Echvi_0503 | -
3-Dehydro-L-gulonate:NADP+ 2-oxidoreductase | H(+) + NADPH + 2,3-diketogulonate ⇌ NADP(+) + 3-dehydro-L-gulonate | intracellular | 1.1.1.130 | Echvi_3091 | -
3-Dehydro-L-gulonate:NAD+ 2-oxidoreductase | H(+) + NADH(2-) + 2,3-diketogulonate ⇌ 3-dehydro-L-gulonate + NAD(+) | intracellular | 1.1.1.130 | Echvi_3091 | -
UDP-glucose:NAD+ 6-oxidoreductase | H2O + UDP-D-glucose(2-) + 2 NAD(+) ⇌ 3 H(+) + 2 NADH(2-) + UDP-alpha-D-glucuronate(3-) | intracellular | 1.1.1.22 | Echvi_3786 or Echvi_4404 or Echvi_4410 | -
L-galactose:NAD+ 1-oxidoreductase | H(+) + NADH(2-) + L-galactono-1,4-lactone ⇌ L-galactopyranose + NAD(+) | intracellular | 1.1.1.122, 1.1.1.316 | Echvi_0509 | -
D-Glucuronolactone:NAD+ oxidoreductase | 3 H(+) + NADH(2-) + D-glucarate ⇌ D-glucurono-6,3-lactone + 2 H2O + NAD(+) | intracellular | 1.2.1.3 | Echvi_0481 | -
2,5-dioxopentanoate:NADP+ 5-oxidoreductase | H2O + NADP(+) + 2,5-dioxopentanoate ⇌ 2 H(+) + 2-oxoglutarate + NADPH | intracellular | 1.2.1.-, 1.2.1.26, 1.2.1.3 | Echvi_0481 | -
myo-Inositol:oxygen oxidoreductase | H(+) + H2O + D-glucopyranuronate ⇌ myo-inositol + dioxygen | intracellular | 1.13.99.1 | Echvi_3389 | -
L-Gulono-1,4-lactone lactonohydrolase | H2O + L-gulono-1,4-lactone ⇌ H(+) + L-gulonate | intracellular | 3.1.1.17, 3.1.1.25 | Echvi_0323 or Echvi_3767 | -

Genes: Echvi_0503, Echvi_3786, Echvi_4404, Echvi_4410, Echvi_3091, Echvi_0481, Echvi_0509, Echvi_3389, Echvi_0323, Echvi_3767

Subsystem: Ascorbate and aldarate metabolism